Triacylglycerol Synthesis in Homo sapiens
Subsystem of Shen2019 (dwgoblue/SCOOTI), a genome-scale metabolic model of Homo sapiens. It holds 13 reactions and 24 genes.

1. dihydroxyacetone phosphate acyltransferase
   R total Coenzyme A + Dihydroxyacetone phosphate -> acyl-dihydroxyacetone phosphate + CoA  (cytosol)
   Genes: GNPAT

2. dihydroxyacetone phosphate acyltransferase
   R total Coenzyme A + Dihydroxyacetone phosphate -> acyl-dihydroxyacetone phosphate + CoA  (peroxisome)
   Genes: GNPAT

3. glycerol-3-phosphate acyltransferase
   R total Coenzyme A + Glycerol 3-phosphate -> lysophosphatidic acid (homo sapiens) + CoA  (cytosol)
   Genes: GPAM

4. 1-acylglycerol-3-phosphate O-acyltransferase 1
   R total 2 coenzyme A + lysophosphatidic acid (homo sapiens) -> CoA + phosphatidic acid (homo sapiens)  (cytosol)
   Genes: AGPAT2 or GPAT4 or AGPAT4 or AGPAT3 or AGPAT3 or AGPAT5 or AGPAT1

5. phosphatidic acid phosphatase
   H2O + phosphatidic acid (homo sapiens) -> diacylglycerol (homo sapiens) + Phosphate  (cytosol)
   Genes: PLPP2 or PLPP1 or PLPP3 or PLPP1

6. diacylglycerol acyltransferase
   R total 3 Coenzyme A + diacylglycerol (homo sapiens) -> CoA + triacylglycerol (homo sapiens)  (cytosol)
   Genes: DGAT1 or DGAT2

7. lipase
   H2O + triacylglycerol (homo sapiens) -> R total 3 position + diacylglycerol (homo sapiens) + H+  (cytosol)
   Genes: LPL

8. lipase
   diacylglycerol (homo sapiens) + H2O -> R total + H+ + monoacylglycerol 2 (homo sapiens)  (cytosol)
   Genes: LPL

9. lipase
   H2O + monoacylglycerol 2 (homo sapiens) -> R total 2 position + Glycerol + H+  (cytosol)
   Genes: MGLL or MGLL

10. monoacylglycerol acyltransferase
   R total Coenzyme A + monoacylglycerol 2 (homo sapiens) -> CoA + diacylglycerol (homo sapiens)  (cytosol)
   Genes: MOGAT1 or MOGAT2

11. glycerol-3-phosphate acyltransferase
   R total Coenzyme A + Glycerol 3-phosphate -> lysophosphatidic acid (homo sapiens) + CoA  (mitochondrion)
   Genes: GPAM

12. phospholipase
   H2O + phosphatidylglycerol (homo sapiens) -> 1 acyl phosphoglycerol + R total 2 position + H+  (extracellular space)
   Genes: PLA2G3

13. lipase
   H2O + triacylglycerol (homo sapiens) -> R total 3 position + diacylglycerol (homo sapiens) + H+  (extracellular space)
   Genes: LIPC or LIPG or PNLIPRP1 or LIPF or PNLIPRP2 or PNLIP

Genes: AGPAT2, GPAT4, AGPAT4, AGPAT3, AGPAT5, AGPAT1, DGAT1, DGAT2, GNPAT, GPAM, LPL, MGLL, PLA2G3, LIPC, LIPG, PNLIPRP1, LIPF, PNLIPRP2, PNLIP, MOGAT1, MOGAT2, PLPP2, PLPP1, PLPP3